AGORA2 Escherichia coli EC1869: Phenylpropanoid biosynthesis
Organism: Escherichia coli EC1869
4 reactions and 2 genes.

1. Coniferyl aldehyde:NADP oxidoreductase
   Coniferaldehyde + H2O + NADP+ ⇌ Ferulate + 2 H+ + NADPH  (cytosol)
   Genes: ECEC1869_RS17080 or WP_001299679.1

2. Coniferyl aldehyde:NAD oxidoreductase
   Coniferaldehyde + H2O + NAD+ ⇌ Ferulate + 2 H+ + NADH  (cytosol)
   Genes: WP_001299679.1 or ECEC1869_RS17080

3. sinapoyl aldehyde:NADP oxidoreductase
   H2O + NADP+ + Sinapaldehyde ⇌ 2 H+ + NADPH + Sinapate  (cytosol)
   Genes: WP_001299679.1 or ECEC1869_RS17080

4. sinapoyl aldehyde:NAD oxidoreductase
   H2O + NAD+ + Sinapaldehyde ⇌ 2 H+ + NADH + Sinapate  (cytosol)
   Genes: WP_001299679.1 or ECEC1869_RS17080

Genes: ECEC1869_RS17080, WP_001299679.1